Pathway: Peroxisome - Paenibacillus sp. 32O-W
KEGG pathway pow04146
Organism: Paenibacillus sp. 32O-W (Prokaryotes > Bacteria > Bacilli > Paenibacillus)
Derived from the reference map by orthology, which does not show that the pathway is active here.
Class: Cellular Processes > Transport and catabolism

[Genes]
* IJ21_33690: long-chain fatty acid--CoA ligase [K01897; EC 6.2.1.3]
* IJ21_45770: long-chain fatty acid--CoA ligase [K01897; EC 6.2.1.3]
* IJ21_47150: long-chain fatty acid--CoA ligase [K01897; EC 6.2.1.3]
* IJ21_15000: isocitrate dehydrogenase [K00031; EC 1.1.1.42]
* IJ21_45190: catalase [K03781; EC 1.11.1.6]
* IJ21_46870: superoxide dismutase [K04564; EC 1.15.1.1]
* IJ21_46940: superoxide dismutase [K04564; EC 1.15.1.1]
